Exchange and demand reactions in Geoalkalibacter subterraneus
Subsystem of KBase model GCF_000827125.1, a genome-scale metabolic model of Geoalkalibacter subterraneus. It holds 81 reactions.

Boundary reactions, extracellular space, leaves the system: CO2; Gly-Gln; Butyro-betaine; Succinate; Vitamin B12r; Fumarate; Gly-Tyr; Gly-Phe; ARSENOBETAINE; ala-L-asp-L; BET; Gly-Cys; ala-L-glu-L; Gly-Leu; Salicin; Sorbitol; Dulcose; L-Isoleucine; D-Mannose; Hg2+; gly-glu-L; D-Mannitol; Sucrose; met-L-ala-L; L-Lactate; Maltose; XAN; gly-asn-L; ocdca; HYXN; Ala-His; Palmitate; Ursin; Gly-Met; 5-Methylthioadenosine; Choline; L-Leucine; Cys-Gly; Formate; ala-L-Thr-L; Adenosine 3-5-bisphosphate; 4-Hydroxy-benzylalcohol; crotonobetaine; Ala-Gln; L-Valine; Cd2+; Cbl; L-alanylglycine; Myristic acid; Glycerol; Ala-Leu; gly-pro-L; GLUM; gly-asp-L; TRHL; Pb; N-Acetyl-D-glucosamine; Vitamin B12; L-Proline; D-Fructose.

Boundary reactions, extracellular space, both ways: Fe2+; Co2+; Zn2+; Mg; Cl-; Mn2+; fe3; D-Glucose; NH3; Na+; Phosphate; Ca2+; K+; O2; H+; H2O; Cu2+; Sulfate.

Boundary reactions, cytosol, leaves the system: glycogen(n-1); S-Adenosyl-4-methylthio-2-oxobutanoate; Biomass.